# Glycine, serine and threonine metabolism - Rhodococcus sp. M8-50
KEGG pathway rhos00260
Organism: Rhodococcus sp. M8-50 (Prokaryotes > Bacteria > Actinomycetota > Rhodococcus)
Projected from a reference pathway through KEGG orthologs, so not all of it need apply to this organism.
Only part of this genome's gene assignments is listed here.
Class: Metabolism > Amino acid metabolism

## Serine biosynthesis, glycerate-3P => serine (module M00020, complete in this genome)
(1) 3-Phospho-D-glycerate <=> 3-Phosphonooxypyruvate. 3-Phospho-D-glycerate + NAD+ <=> 3-Phosphonooxypyruvate + NADH + H+ (R01513, EC 1.1.1.95). Catalysed by D-3-phosphoglycerate dehydrogenase / 2-oxoglutarate reductase: serA (QWW67_06085).
(2) 3-Phosphonooxypyruvate <=> O-Phospho-L-serine. O-Phospho-L-serine + 2-Oxoglutarate <=> 3-Phosphonooxypyruvate + L-Glutamate (R04173, EC 2.6.1.52). Catalysed by phosphoserine aminotransferase: serC (QWW67_23730).
(3) O-Phospho-L-serine => L-Serine. O-Phospho-L-serine + H2O <=> L-Serine + Orthophosphate (R00582, EC 3.1.3.3). Catalysed by phosphoserine phosphatase: serB (QWW67_06305).

## Glycine cleavage system (module M00621, complete in this genome)
(1) Glycine + Lipoylprotein <=> [Protein]-S8-aminomethyldihydrolipoyllysine + CO2 (R03425, EC 1.4.4.2). Catalysed by glycine cleavage system P protein (glycine dehydrogenase): gcvP (QWW67_03770).
(2) [Protein]-S8-aminomethyldihydrolipoyllysine + Tetrahydrofolate <=> Dihydrolipoylprotein + 5,10-Methylenetetrahydrofolate + Ammonia (R04125, EC 2.1.2.10). Catalysed by glycine cleavage system T protein (aminomethyltransferase): gcvT (QWW67_05335).
(3) Dihydrolipoylprotein => Lipoylprotein. Dihydrolipoylprotein + NAD+ <=> Lipoylprotein + NADH + H+ (R03815, EC 1.8.1.4). Catalysed by dihydrolipoyl dehydrogenase: lpdA (QWW67_09635), lpdA (QWW67_12280).
(4) From the substrate of step 2: Glycine + Tetrahydrofolate => Ammonia + 5,10-Methylenetetrahydrofolate. Glycine + Tetrahydrofolate + NAD+ <=> 5,10-Methylenetetrahydrofolate + Ammonia + CO2 + NADH + H+ (R01221, EC 1.4.1.27). Catalysed by glycine cleavage system P protein (glycine dehydrogenase): gcvP; dihydrolipoyl dehydrogenase: lpdA; glycine cleavage system T protein (aminomethyltransferase): gcvT; glycine cleavage system H protein: gcvH (QWW67_03795).

## Further reactions
L-Aspartate 4-semialdehyde => L-2,4-Diaminobutanoate. L-Glutamate + L-Aspartate 4-semialdehyde <=> 2-Oxoglutarate + L-2,4-Diaminobutanoate (R06977, EC 2.6.1.76). Catalysed by diaminobutyrate-2-oxoglutarate transaminase: ectB (QWW67_00840).
L-2,4-Diaminobutanoate => N(gamma)-Acetyldiaminobutyrate. L-2,4-Diaminobutanoate + Acetyl-CoA <=> N(gamma)-Acetyldiaminobutyrate + CoA (R06978, EC 2.3.1.178). Catalysed by L-2,4-diaminobutyric acid acetyltransferase: ectA (QWW67_00845).
L-Homoserine => O-Phospho-L-homoserine. ATP + L-Homoserine <=> ADP + O-Phospho-L-homoserine (R01771, EC 2.7.1.39). Catalysed by homoserine kinase: thrB (QWW67_28045).
O-Phospho-L-homoserine => L-Threonine. O-Phospho-L-homoserine + H2O <=> L-Threonine + Orthophosphate (R01466, EC 4.2.3.1). Catalysed by threonine synthase: thrC (QWW67_28040).
Glycine <=> L-Serine. 5,10-Methylenetetrahydrofolate + Glycine + H2O <=> Tetrahydrofolate + L-Serine (R00945, EC 2.1.2.1). Catalysed by glycine hydroxymethyltransferase: glyA (QWW67_25625).
L-Serine => Pyruvate. L-Serine <=> Pyruvate + Ammonia (R00220, EC 4.3.1.19). Catalysed by threonine dehydratase: ilvA (QWW67_04945).
Ectoine => 5-Hydroxyectoine. Ectoine + 2-Oxoglutarate + Oxygen <=> 5-Hydroxyectoine + Succinate + CO2 (R08050, EC 1.14.11.55). Catalysed by ectoine hydroxylase: thpD (QWW67_23525).
Aminoacetone => Methylglyoxal. Aminoacetone + H2O + Oxygen <=> Methylglyoxal + Ammonia + Hydrogen peroxide (R02529, EC 1.4.3.21). Catalysed by primary-amine oxidase: QWW67_19490.
L-Threonine => 2-Oxobutanoate. L-Threonine <=> 2-Oxobutanoate + Ammonia (R00996, EC 4.3.1.19). Catalysed by threonine dehydratase: ilvA.
L-Serine => L-Tryptophan. L-Serine + Indoleglycerol phosphate <=> L-Tryptophan + D-Glyceraldehyde 3-phosphate + H2O (R02722, EC 4.2.1.20). Catalysed by tryptophan synthase alpha chain: trpA (QWW67_04570); tryptophan synthase beta chain: QWW67_26615.
2-Phospho-D-glycerate <=> 3-Phospho-D-glycerate (R01518, EC 5.4.2.11). Catalysed by 2,3-bisphosphoglycerate-dependent phosphoglycerate mutase: QWW67_09150.

## Modules complete in this genome
Serine biosynthesis, glycerate-3P => serine (M00020)
Ectoine biosynthesis, aspartate => ectoine (M00033)
Glycine cleavage system (M00621)
